Cysteine and methionine metabolism in Paucilactobacillus suebicus DSM 5007 = KCTC 3549
Subsystem of Lactobacillus suebicus DSM 5007 = KCTC 3549 (Tjmoutinho/Lactobacillus), a genome-scale metabolic model of Paucilactobacillus suebicus DSM 5007 = KCTC 3549. It holds 14 reactions and 15 genes.
The model file names no subsystems; reactions are grouped by the subsystem or pathway that their identifiers have in BiGG, VMH, KEGG or MetaCyc, so a group may be only a fragment of its pathway.

1. acetyl-CoA:L-serine O-acetyltransferase, EC 2.3.1.30
   Acetyl-CoA + L-Serine => CoA + O-Acetyl-L-serine  (cytosol)
   Genes: 1423807_._3_._peg_._922

2. Methylthioadenosine methylthioribohydrolase, EC 3.2.2.16, 3.2.2.9
   H2O + 5-Methylthioadenosine <=> Adenine + 5-Methylthio-D-ribose  (cytosol)
   Genes: 1423807_._3_._peg_._2364 and 1423807_._3_._peg_._2364

3. S-Adenosyl-L-homocysteine homocysteinylribohydrolase, EC 3.2.2.9
   H2O + S-Adenosyl-homocysteine <=> Adenine + S-Ribosylhomocysteine  (cytosol)
   Genes: 1423807_._3_._peg_._2364 and 1423807_._3_._peg_._2364

4. L-Cysteine hydrogen-sulfide-lyase (deaminating; pyruvate-forming), EC 4.1.99.1, 4.4.1.1, 4.4.1.28
   H2O + L-Cysteine => NH3 + Pyruvate + H+ + H2S  (cytosol)
   Genes: 1423807_._3_._peg_._1264 or 1423807_._3_._peg_._923

5. O4-succinyl-L-homoserine:hydrogen sulfide S-(3-amino-3-carboxypropyl)transferase, EC 2.5.1.-, 2.5.1.48
   H2S + O-Succinyl-L-homoserine => Succinate + Homocysteine  (cytosol)
   Genes: 1423807_._3_._peg_._1247 or 1423807_._3_._peg_._1265

6. S-Adenosyl-L-methionine:L-homocysteine S-methyltransferase, EC 2.1.1.10
   S-Adenosyl-L-methionine + Homocysteine <=> S-Adenosyl-homocysteine + L-Methionine + H+  (cytosol)
   Genes: 1423807_._3_._peg_._1623

7. 5-Methyltetrahydropteroyltri-L-glutamate:L-homocysteine S-methyltransferase, EC 2.1.1.14
   Homocysteine + 5-Methyltetrahydropteroyltri-L-glutamate <=> L-Methionine + Tetrahydropteroyltri-L-glutamate  (cytosol)
   Genes: 1423807_._3_._peg_._1901

8. ATP:L-methionine S-adenosyltransferase, EC 2.5.1.6
   H2O + ATP + L-Methionine => Phosphate + PPi + S-Adenosyl-L-methionine + H+  (cytosol)
   Genes: 1423807_._3_._peg_._1068

9. 2-keto-4-methylthiobutyrate transamination, EC 2.6.1.5, 2.6.1.57
   L-Glutamate + 4-methylthio 2-oxobutyrate <=> 2-Oxoglutarate + L-Methionine  (cytosol)
   Genes: 1423807_._3_._peg_._1273

10. O-acetyl-L-homoserine:hydrogen sulfide S-(3-amino-3-carboxypropyl)transferase, EC 2.5.1.49, 4.2.99.10
   H2S + O-Acetyl-L-homoserine => Acetate + Homocysteine  (cytosol)
   Genes: 1423807_._3_._peg_._1247 or 1423807_._3_._peg_._1265

11. Acetyl-CoA:L-homoserine O-acetyltransferase, EC 2.3.1.31
   Acetyl-CoA + L-Homoserine => CoA + O-Acetyl-L-homoserine  (cytosol)
   Genes: 1423807_._3_._peg_._405

12. O-acetyl-L-homoserine acetate-lyase (L-homocysteine forming)
   H2S2O3 + O-Acetyl-L-homoserine + trdrd => Acetate + H+ + Sulfite + Homocysteine + trdox  (cytosol)
   Genes: 1423807_._3_._peg_._1247 or 1423807_._3_._peg_._1265

13. 3-Mercaptolactate:NAD+ oxidoreductase, EC 1.1.1.27
   NAD + 3-Mercaptolactate <=> NADH + H+ + Mercaptopyruvate  (cytosol)
   Genes: 1423807_._3_._peg_._152 or 1423807_._3_._peg_._153 or 1423807_._3_._peg_._1615

14. Succinyl-CoA:L-homoserine O-succinyltransferase, EC 2.3.1.46
   Succinyl-CoA + L-Homoserine => CoA + O-Succinyl-L-homoserine  (cytosol)
   Genes: 1423807_._3_._peg_._2398

Genes: 1423807_._3_._peg_._922, 1423807_._3_._peg_._2364, 1423807_._3_._peg_._1623, 1423807_._3_._peg_._1247, 1423807_._3_._peg_._1265, 1423807_._3_._peg_._1901, 1423807_._3_._peg_._1264, 1423807_._3_._peg_._923, 1423807_._3_._peg_._1068, 1423807_._3_._peg_._405, 1423807_._3_._peg_._152, 1423807_._3_._peg_._153, 1423807_._3_._peg_._1615, 1423807_._3_._peg_._1273, 1423807_._3_._peg_._2398